SRR9219911.asm1 (Gibbons-Lab/2021_microbiome_course_data): Anaplerotic Reactions
Organism: an organism or community that the file does not name
4 reactions and 3 genes.
The model file names no subsystems; reactions are grouped by the subsystem or pathway that their identifiers have in BiGG, VMH, KEGG or MetaCyc, so a group may be only a fragment of its pathway.

reaction | equation | compartment | EC | gene rule | PMID
ME1: Malic enzyme (NAD) | L-Malate + NAD+ → CO2 + NADH + Pyruvate | cytosol | 1.1.1.38, 1.1.1.39 | k141_21_131 or k141_22_32 | -
ME2: Malic enzyme (NADP) | L-Malate + NADP+ → CO2 + NADPH + Pyruvate | cytosol | 1.1.1.40 | k141_21_131 | -
PPA: Inorganic diphosphatase | H2O + Diphosphate → H+ + 2 Phosphate | cytosol | 3.6.1.1 | k141_17_288 | -
PPA2: Inorganic triphosphatase | H2O + Inorganic triphosphate → H+ + Phosphate + Diphosphate | cytosol | 3.6.1.25 | k141_17_288 | -